1034346.9 (emmamglass/ProbioticsAndWomensHealth), a genome-scale metabolic model of Dielma fastidiosa: subsystems with one or two reactions
The model file names no subsystems; reactions are grouped by the subsystem or pathway that their identifiers have in BiGG, VMH, KEGG or MetaCyc, so a group may be only a fragment of its pathway.
The model names genes by KEGG entries, such as erb:A4V01_09720. These are probably homologs, not this organism's own genes.

glycerol degradation V
1. Phosphoenolpyruvate:glycerone phosphotransferase, EC 2.7.1.121
   Phosphoenolpyruvate + Glycerone => Pyruvate + Glycerone-phosphate  (cytosol)
   Genes: erb:A4V01_09720 or alf:CFBP5473_16445 or ciu:G4D55_08485 or smx:SM11_pD1305 or cqf:GBG65_15510

Biosynthesis of unsaturated fatty acids
1. rxn07573, EC 1.1.1.-
   3-Oxostearoyl-CoA + NADPH + H+ <=> 3-Hydroxystearoyl-CoA + NADP  (cytosol)
   Genes: dwd:DSCW_59070 or lyg:C1N55_08525

Biosynthesis of ansamycins
1. 1-deoxy-1-imino-D-erythrose 4-phosphate synthase, EC 2.2.1.1
   ribose-5-phosphate + Aminofructose 6-phosphate <=> Iminoerythrose 4-phosphate + Sedoheptulose7-phosphate  (cytosol)
   Genes: lbw:C3V36_02760 or apv:Apar_0129 or tep:TepRe1_1669 or euc:EC1_08680 or ciu:G4D55_06585 or ccb:Clocel_1268 or ciu:G4D55_06580 or lbw:C3V36_02755 or cthd:CDO33_18165

Carbon fixation in photosynthetic organisms
1. Transketolase, Putative, EC 2.2.1.1
   D-fructose-6-phosphate + Glyceraldehyde3-phosphate <=> D-Erythrose4-phosphate + D-Xylulose5-phosphate  (cytosol)
   Genes: lbw:C3V36_02760 or apv:Apar_0129 or tep:TepRe1_1669 or euc:EC1_08680 or ciu:G4D55_06585 or ccb:Clocel_1268 or ciu:G4D55_06580 or lbw:C3V36_02755 or cthd:CDO33_18165
2. Sedoheptulose 1,7-Bisphosphate D-Glyceraldehyde-3-Phosphate-Lyase, EC 4.1.2.-, 4.1.2.13
   Glycerone-phosphate + D-Erythrose4-phosphate <=> Sedoheptulose 1,7-bisphosphate  (cytosol)
   Genes: ciu:G4D55_08500 or ciu:G4D55_04135 or aui:APT62_07065 or lua:D4A81_05460 or ess:ATZ33_03700 or byl:A4V09_09260 or bthv:CQJ30_17510

Naphthalene degradation
1. Alcohol:Nad+ Oxidoreductase, EC 1.1.1.1
   (2-Naphthyl)methanol + NAD <=> 2-Naphthaldehyde + NADH + H+  (cytosol)
   Genes: ttm:Tthe_0864 or asac:ATHSA_1473 or dho:Dia5BBH33_05430 or aan:D7S_00535
2. 1-Hydroxymethylnaphthalene:Nad+ Oxidoreductase, EC 1.1.1.1
   1-Naphthalenemethanol + NAD <=> 1-Naphthaldehyde + NADH + H+  (cytosol)
   Genes: ttm:Tthe_0864 or asac:ATHSA_1473 or dho:Dia5BBH33_05430 or aan:D7S_00535

Tyrosine metabolism
1. 3,4-Dihydroxyphenylglycolaldehyde Reductase, EC 1.1.1.1
   3,4-Dihydroxymandelaldehyde + NADH + H+ <=> 3,4-Dihydroxyphenylethyleneglycol + NAD  (cytosol)
   Genes: ttm:Tthe_0864 or asac:ATHSA_1473 or dho:Dia5BBH33_05430 or aan:D7S_00535

Retinol metabolism
1. Retinol Dehydrogenase, EC 1.1.1.1, 1.1.1.105
   Retinol + NAD <=> Retinal + NADH + H+  (cytosol)
   Genes: ttm:Tthe_0864 or asac:ATHSA_1473 or dho:Dia5BBH33_05430

molybdenum cofactor biosynthesis
1. ATP:molybdopterin adenylyltransferase, EC 2.7.7.75
   Molybdopterin + ATP <=> 5'-O-{[({[(5aR,8R,9aR)-2-amino-4-oxo-6-sulfanyl-7-sulfido-3,5,5a,8,9a,10-hexahydro-4H-pyrano[3,2-g]pteridin-8-yl]methoxy}phosphinato)oxy]phosphinato}adenosine + PPi  (cytosol)
   Genes: cpy:Cphy_1481 or byl:A4V09_02710
2. Adenylyl-Molybdopterin:Molybdate Molybdate Transferase (Amp-Forming), EC 2.10.1.1
   Molybdate + 5'-O-{[({[(5aR,8R,9aR)-2-amino-4-oxo-6-sulfanyl-7-sulfido-3,5,5a,8,9a,10-hexahydro-4H-pyrano[3,2-g]pteridin-8-yl]methoxy}phosphinato)oxy]phosphinato}adenosine + H+ <=> Mo-molybdopterin + H2O + AMP  (cytosol)
   Genes: aai:AARI_04680 or csr:Cspa_c30180 or iva:Isova_2221

Phosphonate and phosphinate metabolism
1. (2-Aminoethyl)phosphonate:pyruvate aminotransferase, EC 2.6.1.37
   Ciliatine + Pyruvate <=> Phosphonoacetaldehyde + L-Alanine  (cytosol)
   Genes: bmeg:BG04_3080
2. acetyl-CoA:demethylphosphinothricin N-acetyltransferase, EC 2.3.1.-, 2.3.1.183
   Demethylphosphinothricin + Acetyl-CoA <=> N-Adpt + CoA + H+  (cytosol)
   Genes: ag:CAA35093

Chlorocyclohexane and chlorobenzene degradation
1. Chloroacetic acid halidohydrolase, EC 3.8.1.2, 3.8.1.3
   Chloroacetic acid + H2O <=> Cl- + Glycolate + H+  (cytosol)
   Genes: ccb:Clocel_3321 or minf:MESINF_2229 or tna:CTN_1399

Butirosin and neomycin biosynthesis
1. FMN reductase, EC 1.5.1.-, 1.5.1.29, 1.5.1.38
   NADPH + FMN + H+ <=> NADP + FMNH2  (cytosol)
   Genes: sace:GIY23_11360 or csh:Closa_0385 or bsm:BSM4216_0897 or fpr:FP2_26480
2. FMNH2:NAD+ oxidoreductase, EC 1.5.1.-, 1.5.1.29, 1.5.1.39
   NAD + FMNH2 <=> NADH + FMN + H+  (cytosol)
   Genes: fpr:FP2_26480

Steroid hormone biosynthesis
1. Estrone 3-sulfate sulfohydrolase, EC 3.1.6.1, 3.1.6.2
   Estrone 3-sulfate + H2O => Estrone + Sulfate + H+  (cytosol)
   Genes: pbk:Back11_42790 or ark:D6B99_12925 or bhan:CGC63_03295 or aarg:Aargi30884_25930 or hpel:HZS54_10725 or pbas:SMSP2_01427 or rbc:BN938_1433 or ruk:A4V00_18535 or absi:A9CBEGH2_23250 or vir:X953_15095

base-degraded thiamine salvage
1. 4-amino-5-aminomethyl-2-methylpyrimidine aminohydrolase, EC 3.5.99.2
   NH3 + Toxopyrimidine => (4-amino-2-methylpyrimidin-5-yl)methanaminium + H2O + H+  (cytosol)
   Genes: cso:CLS_07220

Styrene degradation
1. Acrylamidase, EC 3.5.1.4
   Acrylamide + H2O => Acrylate + NH3  (cytosol)
   Genes: aaw:AVL56_07525 or lagg:B0E33_10030 or vei:Veis_0353

superpathway of (Kdo)2-lipid A biosynthesis
1. D-Arabinose-5-Phosphate Aldose-Ketose-Isomerase, EC 5.3.1.13
   D-Ribulose5-phosphate <=> D-Arabinose5-phosphate  (cytosol)
   Genes: ciu:G4D55_19960 or mgin:FRZ54_17190 or pbw:D172_003440

Biotin metabolism
1. S-Adenosyl-L-Methionine:Malonyl-Coa O-Methyltransferase, EC 2.1.1.197
   Malonyl-CoA + S-Adenosyl-L-methionine <=> Malonyl-CoA methyl ester + S-Adenosyl-homocysteine  (cytosol)
   Genes: vex:VEA_003869
2. Pimelyl-[Acyl-Carrier Protein] Methyl Ester Hydrolase, EC 3.1.1.85
   O-[S-(6-methoxycarbonylhexanoyl)pantetheine-4'-phosphoryl]-L-serine(1-) residue + H2O <=> 7-Hydroxy-7-oxoheptanoyl-[acyl-carrier protein] + Methanol  (cytosol)
   Genes: vfm:VFMJ11_0116

D-Arginine and D-ornithine metabolism
1. D-Arginine:2-oxoglutarate aminotransferase, EC 2.6.1.21
   D-Arginine + 2-Oxo acid <=> 2-Oxo-5-guanidinopentanoate + D-Amino acid  (cytosol)
   Genes: ciu:G4D55_17215
2. D-Ornithine:2-oxoglutarate aminotransferase, EC 2.6.1.21
   D-Ornithine + 2-Oxo acid <=> 2-Oxo-5-aminovalerate + D-Amino acid  (cytosol)
   Genes: ciu:G4D55_17215

Lysine degradation
1. D-Lysine:2-oxocarboxylate aminotransferase, EC 2.6.1.21
   D-Lysine + 2-Oxo acid <=> 2-Oxo-6-aminocaproate + D-Amino acid  (cytosol)
   Genes: ciu:G4D55_17215

Biosynthesis of vancomycin group antibiotics
1. rxn04482
   (S)-4-Hydroxymandelate + FMN <=> 4-Hydroxybenzoylformate + FMNH2  (cytosol)
   Genes: aarg:Aargi30884_12510

pyruvate fermentation to acetate and lactate I
1. Pyruvate Dehydrogenase, EC 1.2.1.-, 1.2.1.M10, 1.2.4.1
   NAD + CoA + Pyruvate <=> NADH + CO2 + Acetyl-CoA  (cytosol)
   Genes: ckl:CKL_1769

superpathway of cytosolic glycolysis (plants), pyruvate dehydrogenase and TCA cycle
1. 2-Oxoglutarate dehydrogenase complex, EC 1.2.1.M9, 1.2.4.2, 1.8.1.4
   NAD + CoA + 2-Oxoglutarate <=> NADH + CO2 + Succinyl-CoA  (cytosol)
   Genes: ckl:CKL_1769

Penicillin and cephalosporin biosynthesis
1. Cephalosporin-C acetylhdrolase, EC 3.1.1.41
   Cephalosporin C + H2O <=> Deacetylcephalosporin C + Acetate + H+  (cytosol)
   Genes: bht:DIC78_08390

Aminoacyl-tRNA biosynthesis
1. Glu-Trna(Gln):L-Glutamine Amido-Ligase(Adp-Forming), EC 6.3.5.7
   Glu-tRNA(Gln) + H2O + ATP + L-Glutamine <=> Gln-tRNA(Gln) + ADP + Phosphate + L-Glutamate + H+  (cytosol)
   Genes: erb:A4V01_18560 or ert:EUR_22340 or aarg:Aargi30884_26400 or ciu:G4D55_15685
2. Asp-tRNA(Asn):L-glutamine amido-ligase (ADP-forming), EC 6.3.5.6
   Asn-tRNA(Asn) + ADP + Phosphate + L-Glutamate + 2 H+ <=> Asp-tRNA(Asn) + H2O + ATP + L-Glutamine  (cytosol)
   Genes: erb:A4V01_18560 or ert:EUR_22340 or aarg:Aargi30884_26400 or ciu:G4D55_15685

Ether lipid metabolism
1. Plasmenylethanolamine ethanolamine phosphohydrolase, EC 3.1.4.3
   Plasmenylethanolamine + H2O <=> 1-Alkenyl-2-acylglycerol + H+ + Phosphoethanolamine  (cytosol)
   Genes: sagq:EP23_08555

enterobacterial common antigen biosynthesis
1. Udp-N-Acetyl-D-Glucosamine:Undecaprenyl-Phosphate N-Acetyl-D-Glucosamine Phosphotransferase, EC 2.7.8.33
   UDP-N-acetylglucosamine + Undecaprenylphosphate <=> Undecaprenyl diphospho N-acetyl-glucosamine + UMP  (cytosol)
   Genes: ciu:G4D55_19440

Limonene and pinene degradation
1. 4-isopropenyl-7-methyloxepan-2-one lactonohydrolase, EC 3.1.1.83
   (4S,7R)-4-Isopropenyl-7-methyl-2-oxo-oxepanone + H2O => (3S)-6-Hydroxy-3-isopropenyl-heptanoate + H+  (cytosol)
   Genes: lmoi:VV02_16325 or lmoi:VV02_08280
2. Aldehyde:NAD+ oxidoreductase, EC 1.2.1.3
   Perillaldehyde + H2O + NAD <=> Perillic acid + NADH + 2 H+  (cytosol)
   Genes: css:Cst_c21730

Caprolactam degradation
1. epsilon-Caprolactone lactonohydrolase, EC 3.1.1.-, 3.1.1.17
   2-Oxepanone + H2O => 6-Hydroxyhexanoate + H+  (cytosol)
   Genes: lmoi:VV02_16325 or lmoi:VV02_08280
2. N-cyclohexylformamide hydro-lyase, EC 4.2.1.103
   N-Cyclohexylformamide + H+ <=> Cyclohexyl isocyanide + H2O  (cytosol)
   Genes: avi:Avi_7628

trehalose degradation I (low osmolarity)
1. R06113, EC 3.2.1.122, 3.2.1.93
   H2O + Trehalose 6-phosphate <=> beta-D-Glucose + beta-D-Glucose 6-phosphate  (cytosol)
   Genes: cdc:CD196_2354 or vpn:A21D_01641

superpathway of seleno-compound metabolism
1. O3-Acetyl-L-serine acetate-lyase (adding hydrogen sulfide), EC 2.5.1.47
   O-Acetyl-L-serine + Selenide <=> Selenocysteine + Acetate  (cytosol)
   Genes: ciu:G4D55_12485

nylon-6 oligomer degradation
1. N-(6-Aminohexanoyl)-6-aminohexanoate amidohydrolase, EC 3.5.1.46
   N-(6-Aminohexanoyl)-6-aminohexanoate + H2O <=> 2 Epsilcapramine  (cytosol)
   Genes: ag:BAA05087

cyanate degradation
1. Carbonic acid hydro-lyase, EC 4.2.1.1
   H+ + H2CO3 <=> H2O + CO2  (cytosol)
   Genes: mei:Msip34_0490

lactose degradation II
1. 3-Ketolactose Hydrolase, EC 3.2.1.23
   3-Ketolactose + H2O <=> 3-Keto-beta-D-galactose + beta-D-Glucose  (cytosol)
   Genes: alus:STSP2_02529

unsaturated, even numbered fatty acid beta-oxidation
1. Atech2, EC 4.2.1.119, 4.2.1.17, 4.2.1.55
   3-Hydroxybutanoyl-CoA <=> H2O + Crotonyl-CoA  (cytosol)
   Genes: dex:HWD60_13890

Glycosphingolipid biosynthesis - ganglio series
1. N-Acetyl-D-galactosaminyl-(N-acetylneuraminyl)-D-galactosyl-D- glucosylceramide N-acetylhexosaminohydrolase, EC 3.2.1.52
   GM2 + H2O <=> GM3 + N-Acetyl-beta-D-galactosamine  (cytosol)
   Genes: aswu:HUW51_05890

iron reduction and absorption
1. RXN-9458.ce
   2 Fe2+ [extracellular] <=> 2 Fe2+ [cytosol]

L-lysine biosynthesis I
1. Dihydrodipicolinic Acid Synthase, EC 4.2.1.52
   Pyruvate + L-Aspartate4-semialdehyde => 2 H2O + H+ + Dihydrodipicolinate  (cytosol)

nitrogen fixation II (flavodoxin)
1. Reduced Flavodoxin:Dinitrogen Oxidoreductase (Atp-Hydrolysing), EC 1.19.6.1
   6 Reduced-flavodoxins + H2O + ATP + 7 H+ + N2 <=> 6 Oxidized-flavodoxins + ADP + Phosphate + 2 NH3  (cytosol)

capsaicin biosynthesis
1. RXN-8926
   Isobutyryl-CoA + 2 Malonyl-acyl-carrierprotein- + 3 H2O + H+ <=> (E)-8-methyl-6-nonenoate + 4 O2 + CoA + 2 ACP  (cytosol)
2. rxn41088_c
   9 NADPH + 8 H+ + Isobutyryl-CoA + 2 Malonyl-acyl-carrierprotein- <=> 5 H2O + 9 NADP + CoA + 2 ACP + (E)-8-methyl-6-nonenoate  (cytosol)

nitrite-dependent anaerobic methane oxidation
1. R09996
   2 NO <=> O2 + N2  (cytosol)

L-methionine biosynthesis IV (archaea)
1. rxn41427_c, EC 2.8.1.m
   3 H+ + H2S + L-Aspartate4-semialdehyde + 2 Reduced-ferredoxins <=> H2O + Homocysteine + 2 Oxidized-ferredoxins  (cytosol)

nitrogen fixation I (ferredoxin)
1. NITROGENASE-RXN, EC 1.18.6.1
   16 H2O + 16 ATP + N2 + 8 Reduced-ferredoxins <=> 16 ADP + 16 Phosphate + 2 NH3 + 6 H+ + H2 + 8 Oxidized-ferredoxins  (cytosol)